Ubiquinone and other terpenoid-quinone biosynthesis in an organism or community that the file does not name
Subsystem of Model Exported from COBRA Toolbox (emilpaulitz/PCM), a genome-scale metabolic model of an organism or community that the file does not name. It holds 15 reactions and 9 genes.

1. S-adenosyl-L-methionine:2-methyl-6-phytyl-1,4-benzoquinol C3-methyltransferase (R07501), EC 2.1.1.295
   S-Adenosylmethionine + 2-Methyl-6-phytylquinol <-> Adenosylhomocysteine + H+, proton + 2,3-Dimethyl-5-phytylquinol  (chloroplast)
   Genes: LOC122018716 or LOC122022487

2. S-adenosyl-L-methionine:2-phytyl-1,4-naphthoquinol C-methyltransferase (R04994), EC 2.1.1.329
   S-Adenosylmethionine + Demethylphylloquinol <-> Adenosylhomocysteine + H+, proton + Phylloquinol  (chloroplast)
   Genes: LOC122010220 or LOC122017803

3. chorismate hydroxymutase (R01717), EC 5.4.4.2
   2 H+, proton + Chorismate <-> Isochorismate  (chloroplast)

4. 2-succinyl-5-enolpyruvyl-6-hydroxy-3-cyclohexene-1-carboxylate synthase (R08165), EC 2.2.1.9
   alpha-Ketoglutarate, 2-Oxoglutarate + 2 H+, proton + Isochorismate -> CO2, carbon dioxide + 2-Succinyl-5-enolpyruvyl-6-hydroxy-3-cyclohexene-1-carboxylate  (chloroplast)
   Note: Imported from aragem model, gpr from Uniprot

5. 2-succinyl-6-hydroxy-2,4-cyclohexadiene-1-carboxylate synthase (R08166), EC 4.2.99.20
   2-Succinyl-5-enolpyruvyl-6-hydroxy-3-cyclohexene-1-carboxylate -> Pyruvate + H+, proton + (1R,6R)-6-Hydroxy-2-succinylcyclohexa-2,4-diene-1-carboxylate  (chloroplast)
   Note: Imported from aragem model, gpr from Uniprot

6. O-succinylbenzoate:CoA ligase (AMP-forming) (R04030), EC 6.2.1.26
   Adenosine 5-triphosphate + CoA + 3 H+, proton + 2-Succinylbenzoate -> Diphosphate, Pyrophosphate + Adenosine 5-monophosphate + 2-Succinylbenzoyl-CoA  (chloroplast)
   Note: Imported from aragem model, gpr from Uniprot

7. 4-(2-carboxyphenyl)-4-oxobutanoyl-CoA dehydratase (cyclizing) (R07263), EC 4.1.3.36
   2-Succinylbenzoyl-CoA -> H2O, water + 1,4-Dihydroxy-2-naphthoyl-CoA  (chloroplast)
   Note: Evidence and GPR from Uniprot or BRENDA

8. NADPH:demethylphylloquinone oxidoreductase (R11061), EC 1.6.5.12
   NADPH + H+, proton + 2-Phytyl-1,4-naphthoquinone <-> NADP+ + Demethylphylloquinol  (chloroplast)
   Genes: LOC122008689 or LOC122016738

9. S-adenosyl-L-methionine:6-geranylgeranyl-2-methylbenzene-1,4-diol C3-methyltransferase (R10710), EC 2.1.1.295
   S-Adenosylmethionine + 6-Geranylgeranyl-2-methylbenzene-1,4-diol <-> Adenosylhomocysteine + H+, proton + 6-Geranylgeranyl-2,3-dimethylbenzene-1,4-diol  (chloroplast)
   Genes: LOC122018716 or LOC122022487

10. (1R,6R)-6-hydroxy-2-succinylcyclohexa-2,4-diene-1-carboxylate hydrolyase (2-succinylbenzoate-forming) (R04031), EC 4.2.1.113
   (1R,6R)-6-Hydroxy-2-succinylcyclohexa-2,4-diene-1-carboxylate -> H2O, water + 2-Succinylbenzoate  (chloroplast)
   Note: Imported from aragem model, gpr from Uniprot

11. gamma-tocopherol lyase (decyclizing) (R07502), EC 5.5.1.24
   2,3-Dimethyl-5-phytylquinol <-> gamma-Tocopherol  (chloroplast)
   Genes: LOC122052197 or LOC122056683

12. S-adenosyl-L-methionine:gamma-tocopherol 5-O-methyltransferase (R07236), EC 2.1.1.95
   S-Adenosylmethionine + gamma-Tocopherol -> Adenosylhomocysteine + H+, proton + alpha-Tocopherol  (chloroplast)
   Genes: LOC122034823
   Note: Imported from aragem model, gpr from Uniprot

13. delta-tocopherol lyase (decyclizing) (R07503), EC 5.5.1.24
   2-Methyl-6-phytylquinol <-> delta-Tocopherol  (chloroplast)
   Genes: LOC122052197 or LOC122056683

14. S-adenosyl-L-methionine:delta-tocopherol 5-O-methyltransferase (R07504), EC 2.1.1.95
   S-Adenosylmethionine + delta-Tocopherol -> Adenosylhomocysteine + H+, proton + beta-Tocopherol  (chloroplast)
   Genes: LOC122034823
   Note: Imported from aragem model, gpr from Uniprot

15. phytyl-diphosphate:2-carboxy-1,4-naphthoquinone phytyltransferase (R12255), EC 2.5.1.130
   [PR010401] Phytyl_diphosphate + 2-Carboxy-1,4-naphthoquinone -> CO2, carbon dioxide + Diphosphate, Pyrophosphate + 2-Phytyl-1,4-naphthoquinone  (chloroplast)
   Note: Evidence and GPR from Uniprot or BRENDA